AGORA2 Streptococcus pneumoniae GA44452: Ubiquinone and other terpenoid-quinone biosynthesis
Organism: Streptococcus pneumoniae GA44452
21 reactions and 1 gene.

1. oxidoreductase, EC 1.14.13.-
   2-Octaprenyl-3-methyl-6-methoxy-1,4-benzoquinone + NADPH + O2 => H2O + NADP+ + 2-Octaprenyl-3-methyl-5-hydroxy-6-methoxy-1,4-benzoquinone  (cytosol)

2. 3-demethylubiquinone-9 3-o-methyltransferase, EC 2.1.1.64
   S-Adenosyl-L-methionine + 2-Octaprenyl-3-methyl-5-hydroxy-6-methoxy-1,4-benzoquinone <=> S-Adenosyl-L-homocysteine + Ubiquinone-8  (cytosol)

3. S-adenosylmethione:2-demthylmenaquinone methyltransferase (menaquinone 7), reversed, EC 2.1.1.163
   S-Adenosyl-L-homocysteine + H+ + Menaquinone 7 => 2-Demethylmenaquinone 7 + S-Adenosyl-L-methionine  (cytosol)

4. 1,4-dihydroxy-2-naphthoate polyprenyltransferase, EC 2.5.1.74
   2-Demethylmenaquinone 7 + CO2 + NADH + Diphosphate => 1,4-Dihydroxy-2-naphthoate + all-trans-Heptaprenyl diphosphate + NAD+  (cytosol)

5. 1,4-dihydroxy-2-naphthoate octaprenyltransferase, EC 2.5.1.74
   1,4-Dihydroxy-2-naphthoate + H+ + all-trans-Octaprenyl diphosphate => 2-Demethylmenaquinol 8 + CO2 + Diphosphate  (cytosol)

6. S-adenosylmethione:2-demthylmenaquinone methyltransferase (menaquinone 8)
   2-Demethylmenaquinone 8 + S-Adenosyl-L-methionine <=> S-Adenosyl-L-homocysteine + H+ + Menaquinone 8  (cytosol)
   Genes: 760825.3.1567.peg

7. 3-Dimethylubiquinonol 3-methyltransferase, EC 2.1.1.64
   2-Octaprenyl-3-methyl-5-hydroxy-6-methoxy-1,4-benzoquinol + S-Adenosyl-L-methionine => S-Adenosyl-L-homocysteine + H+ + Ubiquinol-8  (cytosol)

8. 2-octaprenyl-6-hydroxyphenol methylase, EC 2.1.1.222, 2.1.1.64
   2-Octaprenyl-6-hydroxyphenol + S-Adenosyl-L-methionine => 2-Octaprenyl-6-methoxyphenol + S-Adenosyl-L-homocysteine + H+  (cytosol)

9. 2-octaprenyl-6-methoxyphenol hydroxylase, EC 1.14.13.-
   2-Octaprenyl-6-methoxyphenol + O2 => 2-Octaprenyl-6-methoxy-1,4-benzoquinone + H2O  (cytosol)

10. 2-octaprenyl-6-methoxyphenol hydroxylase (anaerobic), EC 1.14.13.-
   2-Octaprenyl-6-methoxyphenol + 2 ATP + 3 H2O + NAD+ => 2-Octaprenyl-6-methoxy-1,4-benzoquinol + 2 ADP + 3 H+ + NADH + 2 phosphate  (cytosol)

11. 2-Octaprenyl-6-methoxy-benzoquinol methylase, EC 2.1.1.201
   2-Octaprenyl-6-methoxy-1,4-benzoquinol + S-Adenosyl-L-methionine => 2-Octaprenyl-3-methyl-6-methoxy- 1,4-benzoquinol + S-Adenosyl-L-homocysteine + H+  (cytosol)

12. 2-Octaprenyl-3-methyl-6-methoxy-1,4-benzoquinol hydroxylase (anaerobic), EC 1.14.13.-
   2-Octaprenyl-3-methyl-6-methoxy- 1,4-benzoquinol + 2 ATP + 3 H2O + NAD+ => 2-Octaprenyl-3-methyl-5-hydroxy-6-methoxy-1,4-benzoquinol + 2 ADP + 3 H+ + NADH + 2 phosphate  (cytosol)

13. Chorismate pyruvate lyase, EC 4.1.3.40
   chorismate => 4-hydroxybenzoate + Pyruvate  (cytosol)

14. Hydroxybenzoate octaprenyltransferase, EC 2.5.1.39
   4-hydroxybenzoate + all-trans-Octaprenyl diphosphate => 3-Octaprenyl-4-hydroxybenzoate + Diphosphate  (cytosol)

15. Octaprenyl-hydroxybenzoate decarboxylase, EC 4.1.1.-
   3-Octaprenyl-4-hydroxybenzoate + H+ => 2-Octaprenylphenol + CO2  (cytosol)

16. 2-Octaprenylphenol hydroxylase (anaerobic)
   2-Octaprenylphenol + 2 ATP + 3 H2O + NAD+ => 2-Octaprenyl-6-hydroxyphenol + 2 ADP + 3 H+ + NADH + 2 phosphate  (cytosol)

17. 2 succinyl 6 hydroxy 2 4 cyclohexadiene 1 carboxylate synthase, EC 4.2.99.20, 2.2.1.9
   2-Oxoglutarate + H+ + Isochorismate <=> 2-Succinyl-6-hydroxy-2,4-cyclohexadiene-1-carboxylate + CO2 + Pyruvate  (cytosol)

18. O-succinylbenzoate-CoA synthase, EC 4.2.1.-
   2-Succinyl-6-hydroxy-2,4-cyclohexadiene-1-carboxylate => H2O + o-Succinylbenzoate  (cytosol)

19. o-succinylbenzoate-CoA ligase, EC 6.2.1.26
   ATP + CoA + o-Succinylbenzoate => AMP + Diphosphate + O-Succinylbenzoyl-CoA  (cytosol)

20. naphthoate synthase, EC 4.1.3.36
   O-Succinylbenzoyl-CoA => CoA + 1,4-Dihydroxy-2-naphthoate  (cytosol)

21. isochorismate synthase, EC 5.4.99.6
   chorismate <=> Isochorismate  (cytosol)